Pathway: Biosynthesis of secondary metabolites - Dyella japonica (part 1 of 3)
KEGG pathway dja01110
Organism: Dyella japonica (Prokaryotes > Bacteria > other Gammaproteobacteria > Dyella)
Derived from the reference map by orthology, which does not show that the pathway is active here.
Class: Pathway map

Valine/isoleucine biosynthesis, pyruvate => valine / 2-oxobutanoate => isoleucine (module M00019, complete in this genome):
Step 1: Pyruvate <=> (S)-2-Acetolactate. (S)-2-Acetolactate + CO2 <=> 2 Pyruvate (R00226, EC 2.2.1.6). Catalysed by acetolactate synthase I/II/III large subunit: HY57_02585, HY57_14235; acetolactate synthase I/III small subunit: HY57_02590.
Step 2: (S)-2-Acetolactate <=> 3-Hydroxy-3-methyl-2-oxobutanoic acid (R05071, EC 1.1.1.86). Catalysed by ketol-acid reductoisomerase: HY57_02580.
Step 3: 3-Hydroxy-3-methyl-2-oxobutanoic acid <=> (R)-2,3-Dihydroxy-3-methylbutanoate. (R)-2,3-Dihydroxy-3-methylbutanoate + NADP+ <=> 3-Hydroxy-3-methyl-2-oxobutanoic acid + NADPH + H+ (R04440, EC 1.1.1.86). Catalysed by ketol-acid reductoisomerase: HY57_02580.
* Alternative to steps 2-3: (S)-2-Acetolactate => (R)-2,3-Dihydroxy-3-methylbutanoate. (R)-2,3-Dihydroxy-3-methylbutanoate + NADP+ <=> (S)-2-Acetolactate + NADPH + H+ (R04439, EC 1.1.1.86). Catalysed by ketol-acid reductoisomerase: HY57_02580.
Step 4: (R)-2,3-Dihydroxy-3-methylbutanoate <=> 3-Methyl-2-oxobutanoic acid. (R)-2,3-Dihydroxy-3-methylbutanoate <=> 3-Methyl-2-oxobutanoic acid + H2O (R04441, EC 4.2.1.9). Catalysed by dihydroxy-acid dehydratase: HY57_02575.
Step 5: 3-Methyl-2-oxobutanoic acid <=> L-Valine. L-Valine + 2-Oxoglutarate <=> 3-Methyl-2-oxobutanoic acid + L-Glutamate (R01214, EC 2.6.1.42). Catalysed by branched-chain amino acid aminotransferase: HY57_02555, HY57_06110.
Step 6: New starting compound: 2-Oxobutanoate <=> (S)-2-Aceto-2-hydroxybutanoate. Pyruvate + 2-Oxobutanoate <=> (S)-2-Aceto-2-hydroxybutanoate + CO2 (R08648, EC 2.2.1.6). Catalysed by acetolactate synthase I/II/III large subunit: HY57_02585, HY57_14235; acetolactate synthase I/III small subunit: HY57_02590.
Step 7: (S)-2-Aceto-2-hydroxybutanoate <=> (R)-3-Hydroxy-3-methyl-2-oxopentanoate (R05069, EC 1.1.1.86). Catalysed by ketol-acid reductoisomerase: HY57_02580.
Step 8: (R)-3-Hydroxy-3-methyl-2-oxopentanoate <=> (R)-2,3-Dihydroxy-3-methylpentanoate. (R)-2,3-Dihydroxy-3-methylpentanoate + NADP+ <=> (R)-3-Hydroxy-3-methyl-2-oxopentanoate + NADPH + H+ (R05068, EC 1.1.1.86). Catalysed by ketol-acid reductoisomerase: HY57_02580.
Step 9: (R)-2,3-Dihydroxy-3-methylpentanoate <=> (S)-3-Methyl-2-oxopentanoic acid. (R)-2,3-Dihydroxy-3-methylpentanoate <=> (S)-3-Methyl-2-oxopentanoic acid + H2O (R05070, EC 4.2.1.9). Catalysed by dihydroxy-acid dehydratase: HY57_02575.
Step 10: (S)-3-Methyl-2-oxopentanoic acid <=> L-Isoleucine. L-Isoleucine + 2-Oxoglutarate <=> (S)-3-Methyl-2-oxopentanoic acid + L-Glutamate (R02199, EC 2.6.1.42). Catalysed by branched-chain amino acid aminotransferase: HY57_02555, HY57_06110.

Histidine biosynthesis, PRPP => histidine (module M00026, complete in this genome):
Step 1: 5-Phospho-alpha-D-ribose 1-diphosphate <=> 1-(5-Phospho-D-ribosyl)-ATP. 1-(5-Phospho-D-ribosyl)-ATP + Diphosphate <=> ATP + 5-Phospho-alpha-D-ribose 1-diphosphate (R01071, EC 2.4.2.17). Catalysed by ATP phosphoribosyltransferase: HY57_15055.
Step 2: 1-(5-Phospho-D-ribosyl)-ATP <=> Phosphoribosyl-AMP. 1-(5-Phospho-D-ribosyl)-ATP + H2O <=> Phosphoribosyl-AMP + Diphosphate (R04035, EC 3.6.1.31). Catalysed by phosphoribosyl-AMP cyclohydrolase / phosphoribosyl-ATP pyrophosphohydrolase: HY57_15020.
Step 3: Phosphoribosyl-AMP <=> 5-(5-Phospho-D-ribosylaminoformimino)-1-(5-phosphoribosyl)-imidazole-4-carboxamide. Phosphoribosyl-AMP + H2O <=> 5-(5-Phospho-D-ribosylaminoformimino)-1-(5-phosphoribosyl)-imidazole-4-carboxamide (R04037, EC 3.5.4.19). Catalysed by phosphoribosyl-AMP cyclohydrolase / phosphoribosyl-ATP pyrophosphohydrolase: HY57_15020.
Step 4: 5-(5-Phospho-D-ribosylaminoformimino)-1-(5-phosphoribosyl)-imidazole-4-carboxamide <=> N-(5'-Phospho-D-1'-ribulosylformimino)-5-amino-1-(5''-phospho-D-ribosyl)-4-imidazolecarboxamide (R04640, EC 5.3.1.16). Catalysed by phosphoribosylformimino-5-aminoimidazole carboxamide ribotide isomerase: HY57_15030.
Step 5: N-(5'-Phospho-D-1'-ribulosylformimino)-5-amino-1-(5''-phospho-D-ribosyl)-4-imidazolecarboxamide <=> D-erythro-1-(Imidazol-4-yl)glycerol 3-phosphate. N-(5'-Phospho-D-1'-ribulosylformimino)-5-amino-1-(5''-phospho-D-ribosyl)-4-imidazolecarboxamide + L-Glutamine <=> D-erythro-1-(Imidazol-4-yl)glycerol 3-phosphate + 1-(5'-Phosphoribosyl)-5-amino-4-imidazolecarboxamide + L-Glutamate (R04558, EC 4.3.2.10). Catalysed by imidazole glycerol-phosphate synthase subunit HisF: HY57_15025; imidazole glycerol-phosphate synthase subunit HisH: hisH (HY57_15035).
Step 6: D-erythro-1-(Imidazol-4-yl)glycerol 3-phosphate <=> 3-(Imidazol-4-yl)-2-oxopropyl phosphate. D-erythro-1-(Imidazol-4-yl)glycerol 3-phosphate <=> 3-(Imidazol-4-yl)-2-oxopropyl phosphate + H2O (R03457, EC 4.2.1.19). Catalysed by imidazoleglycerol-phosphate dehydratase / histidinol-phosphatase: HY57_15040.
Step 7: 3-(Imidazol-4-yl)-2-oxopropyl phosphate <=> L-Histidinol phosphate. L-Histidinol phosphate + 2-Oxoglutarate <=> 3-(Imidazol-4-yl)-2-oxopropyl phosphate + L-Glutamate (R03243, EC 2.6.1.9). Catalysed by histidinol-phosphate aminotransferase: HY57_15045.
Step 8: L-Histidinol phosphate <=> L-Histidinol. L-Histidinol phosphate + H2O <=> L-Histidinol + Orthophosphate (R03013, EC 3.1.3.15). Catalysed by imidazoleglycerol-phosphate dehydratase / histidinol-phosphatase: HY57_15040; histidinol-phosphatase: HY57_07935.
Step 9: L-Histidinol <=> L-Histidinal. L-Histidinol + NAD+ <=> L-Histidinal + NADH + H+ (R03012, EC 1.1.1.23). Catalysed by histidinol dehydrogenase: hisD (HY57_15050).
Step 10: L-Histidinal <=> L-Histidine. L-Histidinal + H2O + NAD+ <=> L-Histidine + NADH + H+ (R01163, EC 1.1.1.23). Catalysed by histidinol dehydrogenase: hisD.

Heme biosynthesis, plants and bacteria, glutamate => heme (module M00121, complete in this genome):
Step 1: L-Glutamate <=> L-Glutamyl-tRNA(Glu). tRNA(Glu) + L-Glutamate + ATP <=> L-Glutamyl-tRNA(Glu) + Diphosphate + AMP (R05578, EC 6.1.1.17). Catalysed by glutamyl-tRNA synthetase: HY57_15595.
Step 2: L-Glutamyl-tRNA(Glu) <=> (S)-4-Amino-5-oxopentanoate. L-Glutamyl-tRNA(Glu) + NADPH + H+ <=> (S)-4-Amino-5-oxopentanoate + tRNA(Glu) + NADP+ (R04109, EC 1.2.1.70). Catalysed by glutamyl-tRNA reductase: HY57_18695.
Step 3: (S)-4-Amino-5-oxopentanoate <=> 5-Aminolevulinate. 5-Aminolevulinate <=> (S)-4-Amino-5-oxopentanoate (R02272, EC 5.4.3.8). Catalysed by glutamate-1-semialdehyde 2,1-aminomutase: HY57_00020.
Step 4: 5-Aminolevulinate <=> Porphobilinogen. 2 5-Aminolevulinate <=> Porphobilinogen + 2 H2O (R00036, EC 4.2.1.24). Catalysed by porphobilinogen synthase: HY57_04905.
Step 5: Porphobilinogen <=> Hydroxymethylbilane. 4 Porphobilinogen + H2O <=> Hydroxymethylbilane + 4 Ammonia (R00084, EC 2.5.1.61). Catalysed by hydroxymethylbilane synthase: HY57_03630.
Step 6: Hydroxymethylbilane <=> Uroporphyrinogen III. Hydroxymethylbilane <=> Uroporphyrinogen III + H2O (R03165, EC 4.2.1.75). Catalysed by uroporphyrinogen-III synthase: HY57_00470, HY57_17750.
Step 7: Uroporphyrinogen III <=> Coproporphyrinogen III. Uroporphyrinogen III <=> Coproporphyrinogen III + 4 CO2 (R03197, EC 4.1.1.37). Catalysed by uroporphyrinogen decarboxylase: hemE (HY57_19260).
Step 8: Coproporphyrinogen III <=> Protoporphyrinogen IX. Coproporphyrinogen III + Oxygen <=> Protoporphyrinogen IX + 2 CO2 + 2 H2O (R03220, EC 1.3.3.3). Catalysed by coproporphyrinogen III oxidase: HY57_04170. Alternatively: Coproporphyrinogen III + 2 S-Adenosyl-L-methionine <=> Protoporphyrinogen IX + 2 CO2 + 2 L-Methionine + 2 5'-Deoxyadenosine (R06895, EC 1.3.98.3). Catalysed by oxygen-independent coproporphyrinogen III oxidase: HY57_20210.
Step 9: Protoporphyrinogen IX => Protoporphyrin. Protoporphyrinogen IX + 3 Acceptor <=> Protoporphyrin + 3 Reduced acceptor (R12605, EC 1.3.99.-). Catalysed by protoporphyrinogen IX oxidase: HY57_08475.
Step 10: Protoporphyrin <=> Heme. Protoporphyrin + Fe2+ <=> Heme + 2 H+ (R00310, EC 4.98.1.1). Catalysed by protoporphyrin/coproporphyrin ferrochelatase: HY57_00680.

Riboflavin biosynthesis, plants and bacteria, GTP => riboflavin/FMN/FAD (module M00125, complete in this genome):
Step 1: GTP <=> 2,5-Diamino-6-(5-phospho-D-ribosylamino)pyrimidin-4(3H)-one. GTP + 4 H2O <=> Formate + 2,5-Diamino-6-(5-phospho-D-ribosylamino)pyrimidin-4(3H)-one + 2 Orthophosphate (R00425, EC 3.5.4.25). Catalysed by 3,4-dihydroxy 2-butanone 4-phosphate synthase / GTP cyclohydrolase II: HY57_19485.
Step 2: 2,5-Diamino-6-(5-phospho-D-ribosylamino)pyrimidin-4(3H)-one <=> 5-Amino-6-(5'-phosphoribosylamino)uracil. 2,5-Diamino-6-(5-phospho-D-ribosylamino)pyrimidin-4(3H)-one + H2O <=> 5-Amino-6-(5'-phosphoribosylamino)uracil + Ammonia (R03459, EC 3.5.4.26). Catalysed by diaminohydroxyphosphoribosylaminopyrimidine deaminase / 5-amino-6-(5-phosphoribosylamino)uracil reductase: HY57_19515.
Step 3: 5-Amino-6-(5'-phosphoribosylamino)uracil <=> 5-Amino-6-(5'-phospho-D-ribitylamino)uracil. 5-Amino-6-(5'-phospho-D-ribitylamino)uracil + NADP+ <=> 5-Amino-6-(5'-phosphoribosylamino)uracil + NADPH + H+ (R03458, EC 1.1.1.193). Catalysed by diaminohydroxyphosphoribosylaminopyrimidine deaminase / 5-amino-6-(5-phosphoribosylamino)uracil reductase: HY57_19515.
Step 4: 5-Amino-6-(5'-phospho-D-ribitylamino)uracil <=> 5-Amino-6-(1-D-ribitylamino)uracil. 5-Amino-6-(5'-phospho-D-ribitylamino)uracil + H2O <=> 5-Amino-6-(1-D-ribitylamino)uracil + Orthophosphate (R07280, EC 3.1.3.104). Catalysed by FMN hydrolase / 5-amino-6-(5-phospho-D-ribitylamino)uracil phosphatase: HY57_20925.
Step 5: New starting compound: D-Ribulose 5-phosphate <=> L-3,4-Dihydroxybutan-2-one 4-phosphate. D-Ribulose 5-phosphate <=> L-3,4-Dihydroxybutan-2-one 4-phosphate + Formate (R07281, EC 4.1.99.12). Catalysed by 3,4-dihydroxy 2-butanone 4-phosphate synthase / GTP cyclohydrolase II: HY57_19485.
Step 6: 5-Amino-6-(1-D-ribitylamino)uracil + L-3,4-Dihydroxybutan-2-one 4-phosphate <=> 6,7-Dimethyl-8-(D-ribityl)lumazine. 5-Amino-6-(1-D-ribitylamino)uracil + L-3,4-Dihydroxybutan-2-one 4-phosphate <=> 6,7-Dimethyl-8-(D-ribityl)lumazine + 2 H2O + Orthophosphate (R04457, EC 2.5.1.78). Catalysed by 6,7-dimethyl-8-ribityllumazine synthase: ribH (HY57_19475).
Step 7: 6,7-Dimethyl-8-(D-ribityl)lumazine <=> Riboflavin. 2 6,7-Dimethyl-8-(D-ribityl)lumazine <=> Riboflavin + 5-Amino-6-(1-D-ribitylamino)uracil (R00066, EC 2.5.1.9). Catalysed by riboflavin synthase: HY57_19490.
Step 8: Riboflavin <=> FMN. ATP + Riboflavin <=> ADP + FMN (R00549, EC 2.7.1.26). Catalysed by riboflavin kinase / FMN adenylyltransferase: HY57_17445.
Step 9: FMN <=> FAD. ATP + FMN <=> Diphosphate + FAD (R00161, EC 2.7.7.2). Catalysed by riboflavin kinase / FMN adenylyltransferase: HY57_17445.

C5 isoprenoid biosynthesis, non-mevalonate pathway (module M00096, complete in this genome):
Step 1: D-Glyceraldehyde 3-phosphate + Pyruvate <=> 1-Deoxy-D-xylulose 5-phosphate. Pyruvate + D-Glyceraldehyde 3-phosphate <=> 1-Deoxy-D-xylulose 5-phosphate + CO2 (R05636, EC 2.2.1.7). Catalysed by 1-deoxy-D-xylulose-5-phosphate synthase: HY57_12610.
Step 2: 1-Deoxy-D-xylulose 5-phosphate <=> 2-C-Methyl-D-erythritol 4-phosphate. 2-C-Methyl-D-erythritol 4-phosphate + NADP+ <=> 1-Deoxy-D-xylulose 5-phosphate + NADPH + H+ (R05688, EC 1.1.1.267). Catalysed by 1-deoxy-D-xylulose-5-phosphate reductoisomerase: HY57_12620, HY57_18230.
Step 3: 2-C-Methyl-D-erythritol 4-phosphate <=> 4-(Cytidine 5'-diphospho)-2-C-methyl-D-erythritol. 2-C-Methyl-D-erythritol 4-phosphate + CTP <=> 4-(Cytidine 5'-diphospho)-2-C-methyl-D-erythritol + Diphosphate (R05633, EC 2.7.7.60). Catalysed by 2-C-methyl-D-erythritol 4-phosphate cytidylyltransferase: HY57_14885.
Step 4: 4-(Cytidine 5'-diphospho)-2-C-methyl-D-erythritol <=> 2-Phospho-4-(cytidine 5'-diphospho)-2-C-methyl-D-erythritol. 4-(Cytidine 5'-diphospho)-2-C-methyl-D-erythritol + ATP <=> 2-Phospho-4-(cytidine 5'-diphospho)-2-C-methyl-D-erythritol + ADP (R05634, EC 2.7.1.148). Catalysed by 4-diphosphocytidyl-2-C-methyl-D-erythritol kinase: HY57_18680.
Step 5: 2-Phospho-4-(cytidine 5'-diphospho)-2-C-methyl-D-erythritol <=> 2-C-Methyl-D-erythritol 2,4-cyclodiphosphate. 2-Phospho-4-(cytidine 5'-diphospho)-2-C-methyl-D-erythritol <=> 2-C-Methyl-D-erythritol 2,4-cyclodiphosphate + CMP (R05637, EC 4.6.1.12). Catalysed by 2-C-methyl-D-erythritol 2,4-cyclodiphosphate synthase: HY57_14880.
Step 6: 2-C-Methyl-D-erythritol 2,4-cyclodiphosphate <=> 1-Hydroxy-2-methyl-2-butenyl 4-diphosphate. 2-C-Methyl-D-erythritol 2,4-cyclodiphosphate + 2 Reduced ferredoxin <=> 1-Hydroxy-2-methyl-2-butenyl 4-diphosphate + H2O + 2 Oxidized ferredoxin (R08689, EC 1.17.7.1). Catalysed by (E)-4-hydroxy-3-methylbut-2-enyl-diphosphate synthase: ispG (HY57_14210). Alternatively: 1-Hydroxy-2-methyl-2-butenyl 4-diphosphate + H2O + Oxidized flavodoxin <=> 2-C-Methyl-D-erythritol 2,4-cyclodiphosphate + Reduced flavodoxin (R10859, EC 1.17.7.3). Catalysed by (E)-4-hydroxy-3-methylbut-2-enyl-diphosphate synthase: ispG.
Step 7: 1-Hydroxy-2-methyl-2-butenyl 4-diphosphate <=> Isopentenyl diphosphate. 1-Hydroxy-2-methyl-2-butenyl 4-diphosphate + 2 Reduced ferredoxin + 2 H+ <=> Isopentenyl diphosphate + 2 Oxidized ferredoxin + H2O (R05884, EC 1.17.7.4). Catalysed by 4-hydroxy-3-methylbut-2-en-1-yl diphosphate reductase: HY57_12615, ispH (HY57_17430).
Step 8: Isopentenyl diphosphate <=> Dimethylallyl diphosphate (R01123, EC 5.3.3.2). Catalysed by isopentenyl-diphosphate Delta-isomerase: HY57_12695.

Siroheme biosynthesis, glutamyl-tRNA => siroheme (module M00846, complete in this genome):
Step 1: L-Glutamyl-tRNA(Glu) <=> (S)-4-Amino-5-oxopentanoate. Reaction R04109 (HY57_18695), as in step 2 of module M00121.
Step 2: (S)-4-Amino-5-oxopentanoate <=> 5-Aminolevulinate. Reaction R02272 (HY57_00020), as in step 3 of module M00121.
Step 3: 5-Aminolevulinate <=> Porphobilinogen. Reaction R00036 (HY57_04905), as in step 4 of module M00121.
Step 4: Porphobilinogen <=> Hydroxymethylbilane. Reaction R00084 (HY57_03630), as in step 5 of module M00121.
Step 5: Hydroxymethylbilane <=> Uroporphyrinogen III. Reaction R03165 (HY57_00470, HY57_17750), as in step 6 of module M00121.
Step 6: Uroporphyrinogen III <=> Precorrin 2. 2 S-Adenosyl-L-methionine + Uroporphyrinogen III <=> 2 S-Adenosyl-L-homocysteine + Precorrin 2 (R03194, EC 2.1.1.107). Catalysed by uroporphyrin-III C-methyltransferase / precorrin-2 dehydrogenase / sirohydrochlorin ferrochelatase: HY57_17755; uroporphyrin-III C-methyltransferase: HY57_00465.
Step 7: Precorrin 2 <=> Sirohydrochlorin. Precorrin 2 + NAD+ <=> Sirohydrochlorin + NADH + H+ (R03947, EC 1.3.1.76). Catalysed by uroporphyrin-III C-methyltransferase / precorrin-2 dehydrogenase / sirohydrochlorin ferrochelatase: HY57_17755.
Step 8: Sirohydrochlorin <=> Siroheme. Siroheme + 2 H+ <=> Fe2+ + Sirohydrochlorin (R02864, EC 4.99.1.4). Catalysed by uroporphyrin-III C-methyltransferase / precorrin-2 dehydrogenase / sirohydrochlorin ferrochelatase: HY57_17755.

Shikimate pathway, phosphoenolpyruvate + erythrose-4P => chorismate (module M00022, complete in this genome):
Step 1: Phosphoenolpyruvate + D-Erythrose 4-phosphate <=> 2-Dehydro-3-deoxy-D-arabino-heptonate 7-phosphate. Phosphoenolpyruvate + D-Erythrose 4-phosphate + H2O <=> 2-Dehydro-3-deoxy-D-arabino-heptonate 7-phosphate + Orthophosphate (R01826, EC 2.5.1.54). Catalysed by 3-deoxy-7-phosphoheptulonate synthase: HY57_17990, HY57_18410.
Step 2: 2-Dehydro-3-deoxy-D-arabino-heptonate 7-phosphate <=> 3-Dehydroquinate. 2-Dehydro-3-deoxy-D-arabino-heptonate 7-phosphate <=> 3-Dehydroquinate + Orthophosphate (R03083, EC 4.2.3.4). Catalysed by 3-dehydroquinate synthase: HY57_19250.
Step 3: 3-Dehydroquinate <=> 3-Dehydroshikimate. 3-Dehydroquinate <=> 3-Dehydroshikimate + H2O (R03084, EC 4.2.1.10). Catalysed by 3-dehydroquinate dehydratase II: HY57_00325.
Step 4: 3-Dehydroshikimate <=> Shikimate. Shikimate + NADP+ <=> 3-Dehydroshikimate + NADPH + H+ (R02413, EC 1.1.1.25). Catalysed by shikimate dehydrogenase: HY57_03520.
Step 5: Shikimate <=> Shikimate 3-phosphate. ATP + Shikimate <=> ADP + Shikimate 3-phosphate (R02412, EC 2.7.1.71). Catalysed by shikimate kinase: aroK (HY57_19245).
Step 6: Shikimate 3-phosphate <=> 5-O-(1-Carboxyvinyl)-3-phosphoshikimate. Phosphoenolpyruvate + Shikimate 3-phosphate <=> Orthophosphate + 5-O-(1-Carboxyvinyl)-3-phosphoshikimate (R03460, EC 2.5.1.19). Catalysed by 3-phosphoshikimate 1-carboxyvinyltransferase: HY57_12345.
Step 7: 5-O-(1-Carboxyvinyl)-3-phosphoshikimate <=> Chorismate. 5-O-(1-Carboxyvinyl)-3-phosphoshikimate <=> Chorismate + Orthophosphate (R01714, EC 4.2.3.5). Catalysed by chorismate synthase: HY57_15665.

Tryptophan biosynthesis, chorismate => tryptophan (module M00023, complete in this genome):
Step 1: Chorismate <=> Anthranilate. Chorismate + Ammonia <=> Anthranilate + Pyruvate + H2O (R00985, EC 4.1.3.27). Catalysed by anthranilate synthase component I: HY57_05605; anthranilate synthase component II: HY57_05675. Alternatively: Chorismate + L-Glutamine <=> Anthranilate + Pyruvate + L-Glutamate (R00986, EC 4.1.3.27). Catalysed by anthranilate synthase component I: HY57_05605; anthranilate synthase component II: HY57_05675.
Step 2: Anthranilate <=> N-(5-Phospho-D-ribosyl)anthranilate. N-(5-Phospho-D-ribosyl)anthranilate + Diphosphate <=> Anthranilate + 5-Phospho-alpha-D-ribose 1-diphosphate (R01073, EC 2.4.2.18). Catalysed by anthranilate phosphoribosyltransferase: trpD (HY57_05680).
Step 3: N-(5-Phospho-D-ribosyl)anthranilate <=> 1-(2-Carboxyphenylamino)-1-deoxy-D-ribulose 5-phosphate (R03509, EC 5.3.1.24). Catalysed by phosphoribosylanthranilate isomerase: HY57_15635.
Step 4: 1-(2-Carboxyphenylamino)-1-deoxy-D-ribulose 5-phosphate <=> Indoleglycerol phosphate. 1-(2-Carboxyphenylamino)-1-deoxy-D-ribulose 5-phosphate <=> Indoleglycerol phosphate + CO2 + H2O (R03508, EC 4.1.1.48). Catalysed by indole-3-glycerol phosphate synthase: trpC (HY57_05685).
Step 5: Indoleglycerol phosphate <=> L-Tryptophan. L-Serine + Indoleglycerol phosphate <=> L-Tryptophan + D-Glyceraldehyde 3-phosphate + H2O (R02722, EC 4.2.1.20). Catalysed by tryptophan synthase alpha chain: HY57_15620; tryptophan synthase beta chain: HY57_15625.

Glyoxylate cycle (module M00012, complete in this genome):
Step 1: Acetyl-CoA + Oxaloacetate <=> Citrate. Citrate + CoA <=> Acetyl-CoA + H2O + Oxaloacetate (R00351, EC 2.3.3.1, 2.3.3.5). Catalysed by citrate synthase: gltA (HY57_05900); 2-methylcitrate synthase: HY57_16145.
Step 2: Citrate <=> cis-Aconitate. Citrate <=> cis-Aconitate + H2O (R01325, EC 4.2.1.3). Catalysed by aconitate hydratase 2 / 2-methylisocitrate dehydratase: HY57_11880; aconitate hydratase A / 2-methylisocitrate dehydratase: acnA (HY57_11875).
Step 3: cis-Aconitate <=> Isocitrate. Isocitrate <=> cis-Aconitate + H2O (R01900, EC 4.2.1.3). Catalysed by aconitate hydratase 2 / 2-methylisocitrate dehydratase: HY57_11880; aconitate hydratase A / 2-methylisocitrate dehydratase: acnA.
Step 4: Isocitrate <=> Glyoxylate. Isocitrate <=> Succinate + Glyoxylate (R00479, EC 4.1.3.1). Catalysed by isocitrate/methylisocitrate lyase: HY57_04210.
Step 5: Acetyl-CoA + Glyoxylate <=> (S)-Malate. (S)-Malate + CoA <=> Acetyl-CoA + H2O + Glyoxylate (R00472, EC 2.3.3.9). Catalysed by malate synthase: HY57_04215.
Step 6: (S)-Malate <=> Oxaloacetate. (S)-Malate + NAD+ <=> Oxaloacetate + NADH + H+ (R00342, EC 1.1.1.37). Catalysed by malate dehydrogenase: HY57_16170.

Lycopene biosynthesis, geranylgeranyl-PP => lycopene (module M00097, complete in this genome):
Step 1: Geranylgeranyl diphosphate <=> Prephytoene diphosphate. 2 Geranylgeranyl diphosphate <=> Diphosphate + Prephytoene diphosphate (R02065, EC 2.5.1.32). Catalysed by 15-cis-phytoene synthase: HY57_09475.
Step 2: Prephytoene diphosphate <=> 15-cis-Phytoene. Prephytoene diphosphate <=> Diphosphate + 15-cis-Phytoene (R04218, EC 2.5.1.32). Catalysed by 15-cis-phytoene synthase: HY57_09475.
Step 3: 15-cis-Phytoene <=> 15,9'-dicis-Phytofluene. Reaction R09653. No gene is listed for this step.
Step 4: 15,9'-dicis-Phytofluene <=> 9,15,9'-tricis-zeta-Carotene. Reaction R09654. No gene is listed for this step.
Step 5: 9,15,9'-tricis-zeta-Carotene <=> 9,9'-dicis-zeta-Carotene. Reaction R09655. No gene is listed for this step.
Step 6: 9,9'-dicis-zeta-Carotene <=> 7,9,9'-tricis-Neurosporene. Reaction R09656. No gene is listed for this step.
Step 7: 7,9,9'-tricis-Neurosporene <=> 7,9,7',9'-tetracis-Lycopene. Reaction R09658. No gene is listed for this step.
Step 8: 7,9,7',9'-tetracis-Lycopene <=> Lycopene. Reaction R07512. No gene is listed for this step.
Step 9: From the product of step 2: 15-cis-Phytoene <=> all-trans-Phytofluene. 15-cis-Phytoene + Acceptor <=> all-trans-Phytofluene + Reduced acceptor (R09692, EC 1.3.99.28, 1.3.99.29, 1.3.99.31). Catalysed by phytoene desaturase: HY57_16870.
Step 10: all-trans-Phytofluene <=> all-trans-zeta-Carotene. all-trans-Phytofluene + Acceptor <=> all-trans-zeta-Carotene + Reduced acceptor (R04787, EC 1.3.99.28, 1.3.99.29, 1.3.99.31). Catalysed by phytoene desaturase: HY57_16870.
Step 11: all-trans-zeta-Carotene <=> all-trans-Neurosporene. all-trans-zeta-Carotene + Reduced acceptor + Oxygen <=> all-trans-Neurosporene + 2 H2O + Acceptor (R04798, EC 1.3.99.26, 1.3.99.28, 1.3.99.31). Catalysed by phytoene desaturase: HY57_16870.
Step 12: all-trans-Neurosporene <=> Lycopene. all-trans-Neurosporene + Reduced acceptor + Oxygen <=> Lycopene + Acceptor + 2 H2O (R04800, EC 1.3.99.26, 1.3.99.31). Catalysed by phytoene desaturase: HY57_16870.

Pantothenate biosynthesis, valine/L-aspartate => pantothenate (module M00119, complete in this genome):
Step 1: L-Valine <=> 3-Methyl-2-oxobutanoic acid. Reaction R01214 (HY57_02555, HY57_06110), as in step 5 of module M00019.
Step 2: 3-Methyl-2-oxobutanoic acid <=> 2-Dehydropantoate. 5,10-Methylenetetrahydrofolate + 3-Methyl-2-oxobutanoic acid + H2O <=> Tetrahydrofolate + 2-Dehydropantoate (R01226, EC 2.1.2.11). Catalysed by 3-methyl-2-oxobutanoate hydroxymethyltransferase: panB (HY57_17570).
Step 3: 2-Dehydropantoate <=> (R)-Pantoate. (R)-Pantoate + NADP+ <=> 2-Dehydropantoate + NADPH + H+ (R02472, EC 1.1.1.169). Catalysed by 2-dehydropantoate 2-reductase: HY57_05485, HY57_09040.
Step 4: New starting compound: L-Aspartate <=> beta-Alanine. L-Aspartate <=> beta-Alanine + CO2 (R00489, EC 4.1.1.11). Catalysed by aspartate 1-decarboxylase: HY57_17560.
Step 5: (R)-Pantoate + beta-Alanine <=> Pantothenate. ATP + (R)-Pantoate + beta-Alanine <=> AMP + Diphosphate + Pantothenate (R02473, EC 6.3.2.1). Catalysed by pantoate--beta-alanine ligase: HY57_17565.

Leucine biosynthesis, 2-oxoisovalerate => 2-oxoisocaproate (module M00432, complete in this genome):
Step 1: 3-Methyl-2-oxobutanoic acid + Acetyl-CoA <=> alpha-Isopropylmalate. alpha-Isopropylmalate + CoA <=> Acetyl-CoA + 3-Methyl-2-oxobutanoic acid + H2O (R01213, EC 2.3.3.13). Catalysed by 2-isopropylmalate synthase: HY57_02550.
Step 2: alpha-Isopropylmalate <=> (2R,3S)-3-Isopropylmalate. alpha-Isopropylmalate <=> 2-Isopropylmaleate + H2O (R03968, EC 4.2.1.33). Catalysed by 3-isopropylmalate/(R)-2-methylmalate dehydratase large subunit: HY57_02560; 3-isopropylmalate/(R)-2-methylmalate dehydratase small subunit: HY57_02565. Then: (2R,3S)-3-Isopropylmalate <=> 2-Isopropylmaleate + H2O (R04001, EC 4.2.1.33). Catalysed by 3-isopropylmalate/(R)-2-methylmalate dehydratase large subunit: HY57_02560; 3-isopropylmalate/(R)-2-methylmalate dehydratase small subunit: HY57_02565.
Step 3: (2R,3S)-3-Isopropylmalate => 4-Methyl-2-oxopentanoate. (2R,3S)-3-Isopropylmalate + NAD+ <=> (2S)-2-Isopropyl-3-oxosuccinate + NADH + H+ (R04426, EC 1.1.1.85). Catalysed by 3-isopropylmalate dehydrogenase: HY57_02570. Then: 4-Methyl-2-oxopentanoate + CO2 <=> (2S)-2-Isopropyl-3-oxosuccinate (R01652). Non-enzymatic.

dTDP-L-Rha biosynthesis, Glc-1P => dTDP-L-Rha (module M00793, complete in this genome):
Step 1: D-Glucose 1-phosphate <=> dTDP-glucose. dTTP + D-Glucose 1-phosphate <=> Diphosphate + dTDP-glucose (R02328, EC 2.7.7.24). Catalysed by glucose-1-phosphate thymidylyltransferase: HY57_20055.
Step 2: dTDP-glucose <=> dTDP-4-oxo-6-deoxy-D-glucose. dTDP-glucose <=> dTDP-4-oxo-6-deoxy-D-glucose + H2O (R06513, EC 4.2.1.46). Catalysed by dTDP-glucose 4,6-dehydratase: HY57_20050.
Step 3: dTDP-4-oxo-6-deoxy-D-glucose <=> dTDP-4-dehydro-beta-L-rhamnose (R06514, EC 5.1.3.13). Catalysed by dTDP-4-dehydrorhamnose 3,5-epimerase: HY57_20060.
Step 4: dTDP-4-dehydro-beta-L-rhamnose <=> dTDP-L-rhamnose. dTDP-L-rhamnose + NADP+ <=> dTDP-4-dehydro-beta-L-rhamnose + NADPH + H+ (R02777, EC 1.1.1.133). Catalysed by dTDP-4-dehydrorhamnose reductase: HY57_20065.

Phenylalanine biosynthesis, chorismate => phenylpyruvate => phenylalanine (module M00024, complete in this genome):
Step 1: Chorismate <=> Prephenate (R01715, EC 5.4.99.5). Catalysed by chorismate mutase / prephenate dehydratase: HY57_12340.
Step 2: Prephenate <=> Phenylpyruvate. Prephenate <=> Phenylpyruvate + H2O + CO2 (R01373, EC 4.2.1.51). Catalysed by chorismate mutase / prephenate dehydratase: HY57_12340.
Step 3: Phenylpyruvate <=> L-Phenylalanine. L-Phenylalanine + 2-Oxoglutarate <=> Phenylpyruvate + L-Glutamate (R00694, EC 2.6.1.1, 2.6.1.57, 2.6.1.9). Catalysed by aspartate aminotransferase: HY57_16175; histidinol-phosphate aminotransferase: HY57_15045; aromatic-amino-acid transaminase: HY57_04325.

C10-C20 isoprenoid biosynthesis, bacteria (module M00364, complete in this genome):
Step 1: Dimethylallyl diphosphate + Isopentenyl diphosphate <=> Geranyl diphosphate. Dimethylallyl diphosphate + Isopentenyl diphosphate <=> Diphosphate + Geranyl diphosphate (R01658, EC 2.5.1.1). Catalysed by farnesyl diphosphate synthase: HY57_12625, HY57_18315.
